Cardiolipin Biosynthesis CL(i-12:0/i-17:0/a-13:0/i-24:0) (SMP0052713, PW053621)

Organism: Homo sapiens
Category: Disease

Reactions and transport
1. NADH + Dihydroxyacetone phosphate + Hydrogen Ion => NAD + Glycerol 3-phosphate; enzyme: Glycerol-3-phosphate dehydrogenase [NAD(+)], cytoplasmic (GPD1)
2. Isododecanoyl-CoA + Glycerol 3-phosphate => Coenzyme A + LPA(i-12:0/0:0); enzyme: Glycerol-3-phosphate acyltransferase 1, mitochondrial (GPAM)
3. LPA(i-12:0/0:0) + Isoheptadecanoyl-CoA => Coenzyme A + PA(i-12:0/i-17:0); enzyme: 1-acyl-sn-glycerol-3-phosphate acyltransferase epsilon (AGPAT5)
4. Cytidine triphosphate + PA(i-12:0/i-17:0) => CDP-DG(i-12:0/i-17:0) + Pyrophosphate; enzyme: Phosphatidate cytidylyltransferase 2 (CDS2); EC 2.7.7.41
5. CDP-DG(i-12:0/i-17:0) + Glycerol 3-phosphate => Cytidine monophosphate + PGP(i-12:0/i-17:0); enzyme: CDP-diacylglycerol--glycerol-3-phosphate 3-phosphatidyltransferase, mitochondrial (PGS1); EC 2.7.8.5
6. PGP(i-12:0/i-17:0) + Water => PG(i-12:0/i-17:0) + Phosphate; enzyme: Phosphatidylglycerophosphatase and protein-tyrosine phosphatase 1 (PTPMT1)
7. CDP-DG(a-13:0/i-24:0) + PG(i-12:0/i-17:0) => Cytidine monophosphate + CL(i-12:0/i-17:0/a-13:0/i-24:0); enzyme: Cardiolipin synthase (CRLS1)

Linked pathways
Glycolysis via Dihydroxyacetone phosphate

Proteins
Phosphatidate cytidylyltransferase 2 (CDS2, O95674); Cardiolipin synthase (CRLS1, Q9UJA2); CDP-diacylglycerol--glycerol-3-phosphate 3-phosphatidyltransferase, mitochondrial (PGS1, Q32NB8); Glycerol-3-phosphate acyltransferase 1, mitochondrial (GPAM, Q9HCL2); Glycerol-3-phosphate dehydrogenase [NAD(+)], cytoplasmic (GPD1, P21695); Phosphatidylglycerophosphatase and protein-tyrosine phosphatase 1 (PTPMT1, Q8WUK0); 1-acyl-sn-glycerol-3-phosphate acyltransferase epsilon (AGPAT5, Q9NUQ2)

Metabolites
CDP-DG(a-13:0/i-24:0); CDP-DG(i-12:0/i-17:0); CL(i-12:0/i-17:0/a-13:0/i-24:0); Coenzyme A; Cytidine monophosphate; Cytidine triphosphate; Dihydroxyacetone phosphate; Glycerol 3-phosphate; Hydrogen Ion; Isododecanoyl-CoA; Isoheptadecanoyl-CoA; LPA(i-12:0/0:0); NAD; NADH; PA(i-12:0/i-17:0); PG(i-12:0/i-17:0); PGP(i-12:0/i-17:0); Phosphate; Pyrophosphate; Water

Description
Cardiolipin (CL) is an important component of the inner mitochondrial membrane where it constitutes about 20% of the total lipid composition. It is essential for the optimal function of numerous enzymes that are involved in mitochondrial energy metabolism. (Wikipedia) Cardiolipin biosynthesis occurs mainly in the mitochondria, but there also exists an alternative synthesis route for CDP-diacylglycerol that takes place in the endoplasmic reticulum. This second route may supplement this pathway. All membrane-localized enzymes are coloured dark green in the image. First, dihydroxyacetone phosphate (or glycerone phosphate) from glycolysis is used by the cytosolic enzyme glycerol-3-phosphate dehydrogenase [NAD(+)] to synthesize sn-glycerol 3-phosphate. Second, the mitochondrial outer membrane enzyme glycerol-3-phosphate acyltransferase esterifies an acyl-group to the sn-1 position of sn-glycerol 3-phosphate to form 1-acyl-sn-glycerol 3-phosphate (lysophosphatidic acid or LPA). Third, the enzyme 1-acyl-sn-glycerol-3-phosphate acyltransferase converts LPA into phosphatidic acid (PA or 1,2-diacyl-sn-glycerol 3-phosphate) by esterifying an acyl-group to the sn-2 position of the glycerol backbone. PA is then transferred to the inner mitochondrial membrane to continue cardiolipin synthesis. Fourth, magnesium-dependent phosphatidate cytidylyltransferase catalyzes the conversion of PA into CDP-diacylglycerol. Fifth, CDP-diacylglycerol--glycerol-3-phosphate 3-phosphatidyltransferase synthesizes phosphatidylglycerophosphate (PGP). Sixth, phosphatidylglycerophosphatase and protein-tyrosine phosphatase dephosphorylates PGP to form phosphatidylglycerol (PG). Last, cardiolipin synthase catalyzes the synthesis of cardiolipin by transferring a phosphatidyl group from a second CDP-diacylglycerol to PG. It requires a divalent metal cation cofactor. Newly synthesized cardiolipins undergo remodeling, a process carried out by the enzyme tafazzin. A mutated tafazzin gene disrupts this post-synthetic remodeling and causes Barth syndrome (BTHS), an X-linked human disease (PMID: 16973164). BTHS patients seem to lack acyl specificity and consequently, many potential cardiolipin species can exist (PMID: 16226238).

References
PMID 16678169, PMID 21173190, PMID 22409430, PMID 18238778, PMID 16460752, PMID 24549054, PMID 7772607, PMID 14702039, PMID 17974005